Metabolic pathways - Babylonia areolata (ivory shell) (part 1 of 7)
KEGG pathway barl01100
Organism: Babylonia areolata (ivory shell) (Eukaryotes > Animals > other Protostomes > Mollusks)
The steps and any description are KEGG's general ones. This genome's genes are matched to them by orthology.
Only part of this genome's gene assignments is listed here.
Class: Pathway map

## beta-Oxidation (module M00087, complete in this genome)
(1) Palmitoyl-CoA <=> trans-Hexadec-2-enoyl-CoA. Palmitoyl-CoA + FAD <=> trans-Hexadec-2-enoyl-CoA + FADH2 (R01279, EC 1.3.8.7, 1.3.8.8, 1.3.8.9). Catalysed by acyl-CoA dehydrogenase: 143275869; long-chain-acyl-CoA dehydrogenase: 143276735; very long chain acyl-CoA dehydrogenase: 143288939.
(2) trans-Hexadec-2-enoyl-CoA <=> (S)-3-Hydroxyhexadecanoyl-CoA. (S)-3-Hydroxyhexadecanoyl-CoA <=> trans-Hexadec-2-enoyl-CoA + H2O (R04738, EC 4.2.1.17). Catalysed by enoyl-CoA hydratase / 3-hydroxyacyl-CoA dehydrogenase / 3,2-trans-enoyl-CoA isomerase: 143275653; enoyl-CoA hydratase / long-chain 3-hydroxyacyl-CoA dehydrogenase: 143279934.
(3) (S)-3-Hydroxyhexadecanoyl-CoA <=> 3-Oxopalmitoyl-CoA. (S)-3-Hydroxyhexadecanoyl-CoA + NAD+ <=> 3-Oxopalmitoyl-CoA + NADH + H+ (R04737, EC 1.1.1.211, 1.1.1.35). Catalysed by 3-hydroxyacyl-CoA dehydrogenase: 143294991; enoyl-CoA hydratase / 3-hydroxyacyl-CoA dehydrogenase / 3,2-trans-enoyl-CoA isomerase: 143275653; enoyl-CoA hydratase / long-chain 3-hydroxyacyl-CoA dehydrogenase: 143279934.
(4) 3-Oxopalmitoyl-CoA <=> Tetradecanoyl-CoA + Acetyl-CoA. Tetradecanoyl-CoA + Acetyl-CoA <=> CoA + 3-Oxopalmitoyl-CoA (R03991, EC 2.3.1.16). Catalysed by acetyl-CoA acyltransferase 2: 143300972; acetyl-CoA acyltransferase: 143279932; acetyl-CoA acyltransferase 1: 143301497.
(5) Tetradecanoyl-CoA <=> trans-Tetradec-2-enoyl-CoA. Tetradecanoyl-CoA + FAD <=> trans-Tetradec-2-enoyl-CoA + FADH2 (R03990, EC 1.3.8.7, 1.3.8.8, 1.3.8.9). Catalysed by acyl-CoA dehydrogenase: 143275869; long-chain-acyl-CoA dehydrogenase: 143276735; very long chain acyl-CoA dehydrogenase: 143288939.
(6) trans-Tetradec-2-enoyl-CoA <=> (S)-3-Hydroxytetradecanoyl-CoA. (S)-3-Hydroxytetradecanoyl-CoA <=> trans-Tetradec-2-enoyl-CoA + H2O (R04740, EC 4.2.1.17). Catalysed by enoyl-CoA hydratase / 3-hydroxyacyl-CoA dehydrogenase / 3,2-trans-enoyl-CoA isomerase: 143275653; enoyl-CoA hydratase / long-chain 3-hydroxyacyl-CoA dehydrogenase: 143279934.
(7) (S)-3-Hydroxytetradecanoyl-CoA <=> 3-Oxotetradecanoyl-CoA. (S)-3-Hydroxytetradecanoyl-CoA + NAD+ <=> 3-Oxotetradecanoyl-CoA + NADH (R04739, EC 1.1.1.211, 1.1.1.35). Catalysed by 3-hydroxyacyl-CoA dehydrogenase: 143294991; enoyl-CoA hydratase / 3-hydroxyacyl-CoA dehydrogenase / 3,2-trans-enoyl-CoA isomerase: 143275653; enoyl-CoA hydratase / long-chain 3-hydroxyacyl-CoA dehydrogenase: 143279934.
(8) 3-Oxotetradecanoyl-CoA <=> Lauroyl-CoA + Acetyl-CoA. Lauroyl-CoA + Acetyl-CoA <=> CoA + 3-Oxotetradecanoyl-CoA (R03858, EC 2.3.1.16). Catalysed by acetyl-CoA acyltransferase 2: 143300972; acetyl-CoA acyltransferase: 143279932; acetyl-CoA acyltransferase 1: 143301497.
(9) Lauroyl-CoA <=> 2-trans-Dodecenoyl-CoA. Lauroyl-CoA + FAD <=> 2-trans-Dodecenoyl-CoA + FADH2 (R03857, EC 1.3.8.7, 1.3.8.8). Catalysed by acyl-CoA dehydrogenase: 143275869; long-chain-acyl-CoA dehydrogenase: 143276735.
(10) 2-trans-Dodecenoyl-CoA <=> (S)-3-Hydroxydodecanoyl-CoA. (S)-3-Hydroxydodecanoyl-CoA <=> 2-trans-Dodecenoyl-CoA + H2O (R04170, EC 4.2.1.17). Catalysed by enoyl-CoA hydratase / 3-hydroxyacyl-CoA dehydrogenase / 3,2-trans-enoyl-CoA isomerase: 143275653; enoyl-CoA hydratase / long-chain 3-hydroxyacyl-CoA dehydrogenase: 143279934.
(11) (S)-3-Hydroxydodecanoyl-CoA <=> 3-Oxododecanoyl-CoA. (S)-3-Hydroxydodecanoyl-CoA + NAD+ <=> 3-Oxododecanoyl-CoA + NADH + H+ (R04741, EC 1.1.1.211, 1.1.1.35). Catalysed by 3-hydroxyacyl-CoA dehydrogenase: 143294991; enoyl-CoA hydratase / 3-hydroxyacyl-CoA dehydrogenase / 3,2-trans-enoyl-CoA isomerase: 143275653; enoyl-CoA hydratase / long-chain 3-hydroxyacyl-CoA dehydrogenase: 143279934.
(12) 3-Oxododecanoyl-CoA <=> Decanoyl-CoA + Acetyl-CoA. Decanoyl-CoA + Acetyl-CoA <=> CoA + 3-Oxododecanoyl-CoA (R04742, EC 2.3.1.16). Catalysed by acetyl-CoA acyltransferase 2: 143300972; acetyl-CoA acyltransferase: 143279932; acetyl-CoA acyltransferase 1: 143301497.
(13) Decanoyl-CoA <=> trans-Dec-2-enoyl-CoA. Decanoyl-CoA + FAD <=> trans-Dec-2-enoyl-CoA + FADH2 (R04754, EC 1.3.8.7, 1.3.8.8). Catalysed by acyl-CoA dehydrogenase: 143275869; long-chain-acyl-CoA dehydrogenase: 143276735.
(14) trans-Dec-2-enoyl-CoA <=> (S)-Hydroxydecanoyl-CoA. (S)-Hydroxydecanoyl-CoA <=> trans-Dec-2-enoyl-CoA + H2O (R04744, EC 4.2.1.17). Catalysed by enoyl-CoA hydratase / 3-hydroxyacyl-CoA dehydrogenase / 3,2-trans-enoyl-CoA isomerase: 143275653; enoyl-CoA hydratase / long-chain 3-hydroxyacyl-CoA dehydrogenase: 143279934.
(15) (S)-Hydroxydecanoyl-CoA <=> 3-Oxodecanoyl-CoA. (S)-Hydroxydecanoyl-CoA + NAD+ <=> 3-Oxodecanoyl-CoA + NADH + H+ (R04743, EC 1.1.1.211, 1.1.1.35). Catalysed by 3-hydroxyacyl-CoA dehydrogenase: 143294991; enoyl-CoA hydratase / 3-hydroxyacyl-CoA dehydrogenase / 3,2-trans-enoyl-CoA isomerase: 143275653; enoyl-CoA hydratase / long-chain 3-hydroxyacyl-CoA dehydrogenase: 143279934.
(16) 3-Oxodecanoyl-CoA <=> Octanoyl-CoA + Acetyl-CoA. Octanoyl-CoA + Acetyl-CoA <=> CoA + 3-Oxodecanoyl-CoA (R03778, EC 2.3.1.16). Catalysed by acetyl-CoA acyltransferase 2: 143300972; acetyl-CoA acyltransferase: 143279932; acetyl-CoA acyltransferase 1: 143301497.
(17) Octanoyl-CoA <=> trans-Oct-2-enoyl-CoA. Octanoyl-CoA + FAD <=> trans-Oct-2-enoyl-CoA + FADH2 (R03777, EC 1.3.8.7, 1.3.8.8). Catalysed by acyl-CoA dehydrogenase: 143275869; long-chain-acyl-CoA dehydrogenase: 143276735.
(18) trans-Oct-2-enoyl-CoA <=> (S)-3-Hydroxyoctanoyl-CoA. (S)-3-Hydroxyoctanoyl-CoA <=> trans-Oct-2-enoyl-CoA + H2O (R04746, EC 4.2.1.17). Catalysed by enoyl-CoA hydratase / 3-hydroxyacyl-CoA dehydrogenase / 3,2-trans-enoyl-CoA isomerase: 143275653; enoyl-CoA hydratase / long-chain 3-hydroxyacyl-CoA dehydrogenase: 143279934.
(19) (S)-3-Hydroxyoctanoyl-CoA <=> 3-Oxooctanoyl-CoA. (S)-3-Hydroxyoctanoyl-CoA + NAD+ <=> 3-Oxooctanoyl-CoA + NADH + H+ (R04745, EC 1.1.1.211, 1.1.1.35). Catalysed by 3-hydroxyacyl-CoA dehydrogenase: 143294991; enoyl-CoA hydratase / 3-hydroxyacyl-CoA dehydrogenase / 3,2-trans-enoyl-CoA isomerase: 143275653; enoyl-CoA hydratase / long-chain 3-hydroxyacyl-CoA dehydrogenase: 143279934.
(20) 3-Oxooctanoyl-CoA <=> Hexanoyl-CoA + Acetyl-CoA. Hexanoyl-CoA + Acetyl-CoA <=> CoA + 3-Oxooctanoyl-CoA (R04747, EC 2.3.1.16). Catalysed by acetyl-CoA acyltransferase 2: 143300972; acetyl-CoA acyltransferase: 143279932; acetyl-CoA acyltransferase 1: 143301497.
(21) Hexanoyl-CoA <=> trans-Hex-2-enoyl-CoA. Hexanoyl-CoA + FAD <=> trans-Hex-2-enoyl-CoA + FADH2 (R04751, EC 1.3.8.1, 1.3.8.5, 1.3.8.7, 1.3.8.8). Catalysed by butyryl-CoA dehydrogenase: 143288367; acyl-CoA dehydrogenase: 143275869; long-chain-acyl-CoA dehydrogenase: 143276735; short-chain 2-methylacyl-CoA dehydrogenase: 143279334.
(22) trans-Hex-2-enoyl-CoA <=> (S)-Hydroxyhexanoyl-CoA. (S)-Hydroxyhexanoyl-CoA <=> trans-Hex-2-enoyl-CoA + H2O (R04749, EC 4.2.1.17). Catalysed by enoyl-CoA hydratase / 3-hydroxyacyl-CoA dehydrogenase / 3,2-trans-enoyl-CoA isomerase: 143275653; enoyl-CoA hydratase / long-chain 3-hydroxyacyl-CoA dehydrogenase: 143279934.
(23) (S)-Hydroxyhexanoyl-CoA <=> 3-Oxohexanoyl-CoA. (S)-Hydroxyhexanoyl-CoA + NAD+ <=> 3-Oxohexanoyl-CoA + NADH + H+ (R04748, EC 1.1.1.211, 1.1.1.35). Catalysed by 3-hydroxyacyl-CoA dehydrogenase: 143294991; enoyl-CoA hydratase / 3-hydroxyacyl-CoA dehydrogenase / 3,2-trans-enoyl-CoA isomerase: 143275653; enoyl-CoA hydratase / long-chain 3-hydroxyacyl-CoA dehydrogenase: 143279934.
(24) 3-Oxohexanoyl-CoA <=> Butanoyl-CoA + Acetyl-CoA. Acetyl-CoA + Butanoyl-CoA <=> CoA + 3-Oxohexanoyl-CoA (R01177, EC 2.3.1.16). Catalysed by acetyl-CoA acyltransferase 2: 143300972; acetyl-CoA acyltransferase: 143279932; acetyl-CoA acyltransferase 1: 143301497.
(25) Butanoyl-CoA <=> Crotonoyl-CoA. Butanoyl-CoA + FAD <=> FADH2 + Crotonoyl-CoA (R01175, EC 1.3.8.1, 1.3.8.7). Catalysed by butyryl-CoA dehydrogenase: 143288367; acyl-CoA dehydrogenase: 143275869; short-chain 2-methylacyl-CoA dehydrogenase: 143279334.
(26) Crotonoyl-CoA <=> (S)-3-Hydroxybutanoyl-CoA. (S)-3-Hydroxybutanoyl-CoA <=> Crotonoyl-CoA + H2O (R03026, EC 4.2.1.17). Catalysed by enoyl-CoA hydratase / 3-hydroxyacyl-CoA dehydrogenase / 3,2-trans-enoyl-CoA isomerase: 143275653; enoyl-CoA hydratase / long-chain 3-hydroxyacyl-CoA dehydrogenase: 143279934.
(27) (S)-3-Hydroxybutanoyl-CoA <=> Acetoacetyl-CoA. (S)-3-Hydroxybutanoyl-CoA + NAD+ <=> Acetoacetyl-CoA + NADH + H+ (R01975, EC 1.1.1.35). Catalysed by 3-hydroxyacyl-CoA dehydrogenase: 143294991; enoyl-CoA hydratase / 3-hydroxyacyl-CoA dehydrogenase / 3,2-trans-enoyl-CoA isomerase: 143275653.
(28) Acetoacetyl-CoA <=> Acetyl-CoA. 2 Acetyl-CoA <=> CoA + Acetoacetyl-CoA (R00238, EC 2.3.1.16). Catalysed by acetyl-CoA acyltransferase 2: 143300972; acetyl-CoA acyltransferase: 143279932; acetyl-CoA acyltransferase 1: 143301497.

## Fatty acid elongation in mitochondria (module M00085, complete in this genome)
(1) Acyl-CoA + Acetyl-CoA => 3-Oxoacyl-CoA. Acyl-CoA + Acetyl-CoA <=> CoA + 3-Oxoacyl-CoA (R00391, EC 2.3.1.16). Catalysed by acetyl-CoA acyltransferase 2: 143300972; acetyl-CoA acyltransferase: 143279932.
(2) 3-Oxoacyl-CoA => (3S)-3-Hydroxyacyl-CoA. (3S)-3-Hydroxyacyl-CoA + NAD+ <=> 3-Oxoacyl-CoA + NADH + H+ (R01778, EC 1.1.1.211, 1.1.1.35). Catalysed by 3-hydroxyacyl-CoA dehydrogenase: 143294991; enoyl-CoA hydratase / long-chain 3-hydroxyacyl-CoA dehydrogenase: 143279934.
(3) (3S)-3-Hydroxyacyl-CoA => trans-2,3-Dehydroacyl-CoA. (3S)-3-Hydroxyacyl-CoA <=> trans-2,3-Dehydroacyl-CoA + H2O (R02685, EC 4.2.1.17). Catalysed by enoyl-CoA hydratase / long-chain 3-hydroxyacyl-CoA dehydrogenase: 143279934.
(4) trans-2,3-Dehydroacyl-CoA => Acyl-CoA. Acyl-CoA + NADP+ <=> trans-2,3-Dehydroacyl-CoA + NADPH + H+ (R07162, EC 1.3.1.38). Catalysed by mitochondrial enoyl-[acyl-carrier protein] reductase / trans-2-enoyl-CoA reductase: 143283152.
(5) From the substrate of step 1: Butanoyl-CoA + Acetyl-CoA <=> 3-Oxohexanoyl-CoA. Reaction R01177 (143300972, 143279932, 143301497), as in step 24 of module M00087.
(6) 3-Oxohexanoyl-CoA <=> (S)-Hydroxyhexanoyl-CoA. Reaction R04748 (143294991, 143275653, 143279934), as in step 23 of module M00087.
(7) (S)-Hydroxyhexanoyl-CoA <=> trans-Hex-2-enoyl-CoA. Reaction R04749 (143275653, 143279934), as in step 22 of module M00087.
(8) trans-Hex-2-enoyl-CoA <=> Hexanoyl-CoA. trans-Hex-2-enoyl-CoA + NADPH + H+ <=> Hexanoyl-CoA + NADP+ (R06985, EC 1.3.1.38). Catalysed by mitochondrial enoyl-[acyl-carrier protein] reductase / trans-2-enoyl-CoA reductase: 143283152.
(9) Hexanoyl-CoA + Acetyl-CoA <=> 3-Oxooctanoyl-CoA. Reaction R04747 (143300972, 143279932, 143301497), as in step 20 of module M00087.
(10) 3-Oxooctanoyl-CoA <=> (S)-3-Hydroxyoctanoyl-CoA. Reaction R04745 (143294991, 143275653, 143279934), as in step 19 of module M00087.
(11) (S)-3-Hydroxyoctanoyl-CoA <=> trans-Oct-2-enoyl-CoA. Reaction R04746 (143275653, 143279934), as in step 18 of module M00087.
(12) trans-Oct-2-enoyl-CoA <=> Octanoyl-CoA. Octanoyl-CoA + NADP+ <=> trans-Oct-2-enoyl-CoA + NADPH + H+ (R03776, EC 1.3.1.38). Catalysed by mitochondrial enoyl-[acyl-carrier protein] reductase / trans-2-enoyl-CoA reductase: 143283152.
(13) Octanoyl-CoA + Acetyl-CoA <=> 3-Oxodecanoyl-CoA. Reaction R03778 (143300972, 143279932, 143301497), as in step 16 of module M00087.
(14) 3-Oxodecanoyl-CoA <=> (S)-Hydroxydecanoyl-CoA. Reaction R04743 (143294991, 143275653, 143279934), as in step 15 of module M00087.
(15) (S)-Hydroxydecanoyl-CoA <=> trans-Dec-2-enoyl-CoA. Reaction R04744 (143275653, 143279934), as in step 14 of module M00087.
(16) trans-Dec-2-enoyl-CoA <=> Decanoyl-CoA. Decanoyl-CoA + NADP+ <=> trans-Dec-2-enoyl-CoA + NADPH + H+ (R04753, EC 1.3.1.38). Catalysed by mitochondrial enoyl-[acyl-carrier protein] reductase / trans-2-enoyl-CoA reductase: 143283152.
(17) Decanoyl-CoA + Acetyl-CoA <=> 3-Oxododecanoyl-CoA. Reaction R04742 (143300972, 143279932, 143301497), as in step 12 of module M00087.
(18) 3-Oxododecanoyl-CoA <=> (S)-3-Hydroxydodecanoyl-CoA. Reaction R04741 (143294991, 143275653, 143279934), as in step 11 of module M00087.
(19) (S)-3-Hydroxydodecanoyl-CoA <=> 2-trans-Dodecenoyl-CoA. Reaction R04170 (143275653, 143279934), as in step 10 of module M00087.
(20) 2-trans-Dodecenoyl-CoA <=> Lauroyl-CoA. Lauroyl-CoA + NADP+ <=> 2-trans-Dodecenoyl-CoA + NADPH + H+ (R03856, EC 1.3.1.38). Catalysed by mitochondrial enoyl-[acyl-carrier protein] reductase / trans-2-enoyl-CoA reductase: 143283152.
(21) Lauroyl-CoA + Acetyl-CoA <=> 3-Oxotetradecanoyl-CoA. Reaction R03858 (143300972, 143279932, 143301497), as in step 8 of module M00087.
(22) 3-Oxotetradecanoyl-CoA <=> (S)-3-Hydroxytetradecanoyl-CoA. Reaction R04739 (143294991, 143275653, 143279934), as in step 7 of module M00087.
(23) (S)-3-Hydroxytetradecanoyl-CoA <=> trans-Tetradec-2-enoyl-CoA. Reaction R04740 (143275653, 143279934), as in step 6 of module M00087.
(24) trans-Tetradec-2-enoyl-CoA <=> Tetradecanoyl-CoA. Tetradecanoyl-CoA + NADP+ <=> trans-Tetradec-2-enoyl-CoA + NADPH + H+ (R03989, EC 1.3.1.38). Catalysed by mitochondrial enoyl-[acyl-carrier protein] reductase / trans-2-enoyl-CoA reductase: 143283152.
(25) Tetradecanoyl-CoA + Acetyl-CoA <=> 3-Oxopalmitoyl-CoA. Reaction R03991 (143300972, 143279932, 143301497), as in step 4 of module M00087.
(26) 3-Oxopalmitoyl-CoA <=> (S)-3-Hydroxyhexadecanoyl-CoA. Reaction R04737 (143294991, 143275653, 143279934), as in step 3 of module M00087.
(27) (S)-3-Hydroxyhexadecanoyl-CoA <=> trans-Hexadec-2-enoyl-CoA. Reaction R04738 (143275653, 143279934), as in step 2 of module M00087.
(28) trans-Hexadec-2-enoyl-CoA <=> Palmitoyl-CoA. Palmitoyl-CoA + NADP+ <=> trans-Hexadec-2-enoyl-CoA + NADPH + H+ (R01278, EC 1.3.1.38). Catalysed by mitochondrial enoyl-[acyl-carrier protein] reductase / trans-2-enoyl-CoA reductase: 143283152.

## N-glycan precursor biosynthesis (module M00055, complete in this genome)
(1) Dolichyl phosphate <=> N-Acetyl-D-glucosaminyldiphosphodolichol. Reaction R05969.
(2) N-Acetyl-D-glucosaminyldiphosphodolichol <=> N,N'-Chitobiosyldiphosphodolichol. UDP-N-acetyl-D-glucosamine + N-Acetyl-D-glucosaminyldiphosphodolichol <=> UDP + N,N'-Chitobiosyldiphosphodolichol (R05970, EC 2.4.1.141). Catalysed by beta-1,4-N-acetylglucosaminyltransferase: 143292440; beta-1,4-N-acetylglucosaminyltransferase: 143280436.
(3) N,N'-Chitobiosyldiphosphodolichol <=> (GlcNAc)2 (Man)1 (PP-Dol)1. GDP-D-mannose + N,N'-Chitobiosyldiphosphodolichol <=> GDP + G00003 (R05972, EC 2.4.1.142). Catalysed by beta-1,4-mannosyltransferase: 143292983.
(4) (GlcNAc)2 (Man)1 (PP-Dol)1 <=> (GlcNAc)2 (Man)2 (PP-Dol)1. GDP-D-mannose + G00003 <=> GDP + G00004 (R05973, EC 2.4.1.132). Catalysed by alpha-1,3/alpha-1,6-mannosyltransferase: 143279882.
(5) (GlcNAc)2 (Man)2 (PP-Dol)1 <=> (GlcNAc)2 (Man)3 (PP-Dol)1. GDP-D-mannose + G00004 <=> GDP + G00005 (R06238, EC 2.4.1.257). Catalysed by alpha-1,3/alpha-1,6-mannosyltransferase: 143279882.
(6) (GlcNAc)2 (Man)3 (PP-Dol)1 <=> (GlcNAc)2 (Man)4 (PP-Dol)1. G00005 + GDP-D-mannose <=> G10526 + GDP (R06127, EC 2.4.1.131). Catalysed by alpha-1,2-mannosyltransferase: 143298863.
(7) (GlcNAc)2 (Man)4 (PP-Dol)1 <=> (GlcNAc)2 (Man)5 (PP-Dol)1. G10526 + GDP-D-mannose <=> G00006 + GDP (R06128, EC 2.4.1.131). Catalysed by alpha-1,2-mannosyltransferase: 143298863.
(8) (GlcNAc)2 (Man)5 (PP-Dol)1 <=> (GlcNAc)2 (Man)6 (PP-Dol)1. Dolichyl phosphate D-mannose + G00006 <=> Dolichyl phosphate + G10595 (R06258, EC 2.4.1.258). Catalysed by alpha-1,3-mannosyltransferase: 143301860.
(9) (GlcNAc)2 (Man)6 (PP-Dol)1 <=> (GlcNAc)2 (Man)7 (PP-Dol)1. Dolichyl phosphate D-mannose + G10595 <=> Dolichyl phosphate + G10596 (R06259, EC 2.4.1.259). Catalysed by alpha-1,2-mannosyltransferase: 143275400.
(10) (GlcNAc)2 (Man)7 (PP-Dol)1 <=> (GlcNAc)2 (Man)8 (PP-Dol)1. Dolichyl phosphate D-mannose + G10596 <=> Dolichyl phosphate + G10597 (R06260, EC 2.4.1.260). Catalysed by alpha-1,6-mannosyltransferase: 143290968.
(11) (GlcNAc)2 (Man)8 (PP-Dol)1 <=> (GlcNAc)2 (Man)9 (PP-Dol)1. Dolichyl phosphate D-mannose + G10597 <=> Dolichyl phosphate + G00007 (R06261, EC 2.4.1.261). Catalysed by alpha-1,2-mannosyltransferase: 143275400.
(12) From the substrate of step 1: Dolichyl phosphate <=> Dolichyl beta-D-glucosyl phosphate. UDP-glucose + Dolichyl phosphate <=> UDP + Dolichyl beta-D-glucosyl phosphate (R01005, EC 2.4.1.117). Catalysed by dolichyl-phosphate beta-glucosyltransferase: 143298573.
(13) Dolichyl beta-D-glucosyl phosphate + (GlcNAc)2 (Man)9 (PP-Dol)1 <=> (Glc)1 (GlcNAc)2 (Man)9 (PP-Dol)1. Dolichyl D-glucosyl phosphate + G00007 <=> Dolichyl phosphate + G10598 (R06262, EC 2.4.1.267). Catalysed by alpha-1,3-glucosyltransferase: 143295327.
(14) (Glc)1 (GlcNAc)2 (Man)9 (PP-Dol)1 <=> (Glc)2 (GlcNAc)2 (Man)9 (PP-Dol)1. Dolichyl D-glucosyl phosphate + G10598 <=> Dolichyl phosphate + G10599 (R06263, EC 2.4.1.265). Catalysed by alpha-1,3-glucosyltransferase: 143298821.
(15) (Glc)2 (GlcNAc)2 (Man)9 (PP-Dol)1 <=> (Glc)3 (GlcNAc)2 (Man)9 (PP-Dol)1. Dolichyl D-glucosyl phosphate + G10599 <=> Dolichyl phosphate + G00008 (R06264, EC 2.4.1.256). Catalysed by alpha-1,2-glucosyltransferase: 143299532.

## Fatty acid biosynthesis, elongation (module M00083, complete in this genome)
(1) Acetyl-[acyl-carrier protein] + Malonyl-[acyl-carrier protein] <=> Acetoacetyl-[acp]. Acetyl-[acyl-carrier protein] + Malonyl-[acyl-carrier protein] <=> Acetoacetyl-[acp] + CO2 + Acyl-carrier protein (R04355, EC 2.3.1.179). Catalysed by 3-oxoacyl-[acyl-carrier-protein] synthase II: 143302266.
(2) Acetoacetyl-[acp] <=> (3R)-3-Hydroxybutanoyl-[acyl-carrier protein]. Reaction R04533.
(3) (3R)-3-Hydroxybutanoyl-[acyl-carrier protein] <=> But-2-enoyl-[acyl-carrier protein]. Reaction R04428.
(4) But-2-enoyl-[acyl-carrier protein] <=> Butyryl-[acp]. Butyryl-[acp] + NADP+ <=> But-2-enoyl-[acyl-carrier protein] + NADPH + H+ (R04430, EC 1.3.1.-). Catalysed by mitochondrial enoyl-[acyl-carrier protein] reductase / trans-2-enoyl-CoA reductase: 143283152.
(5) Butyryl-[acp] + Malonyl-[acyl-carrier protein] <=> 3-Oxohexanoyl-[acp]. Butyryl-[acp] + Malonyl-[acyl-carrier protein] <=> 3-Oxohexanoyl-[acp] + CO2 + Acyl-carrier protein (R04952, EC 2.3.1.179). Catalysed by 3-oxoacyl-[acyl-carrier-protein] synthase II: 143302266.
(6) 3-Oxohexanoyl-[acp] <=> (3R)-3-Hydroxyhexanoyl-[acyl-carrier protein]. Reaction R04953.
(7) (3R)-3-Hydroxyhexanoyl-[acyl-carrier protein] <=> trans-Hex-2-enoyl-[acp]. Reaction R04954.
(8) trans-Hex-2-enoyl-[acp] <=> Hexanoyl-[acp]. Hexanoyl-[acp] + NADP+ <=> trans-Hex-2-enoyl-[acp] + NADPH + H+ (R04956, EC 1.3.1.-). Catalysed by mitochondrial enoyl-[acyl-carrier protein] reductase / trans-2-enoyl-CoA reductase: 143283152.
(9) Hexanoyl-[acp] + Malonyl-[acyl-carrier protein] <=> 3-Oxooctanoyl-[acp]. Hexanoyl-[acp] + Malonyl-[acyl-carrier protein] <=> 3-Oxooctanoyl-[acp] + CO2 + Acyl-carrier protein (R04957, EC 2.3.1.179). Catalysed by 3-oxoacyl-[acyl-carrier-protein] synthase II: 143302266.
(10) 3-Oxooctanoyl-[acp] <=> (3R)-3-Hydroxyoctanoyl-[acyl-carrier protein]. Reaction R04536.
(11) (3R)-3-Hydroxyoctanoyl-[acyl-carrier protein] <=> trans-Oct-2-enoyl-[acp]. Reaction R04537.
(12) trans-Oct-2-enoyl-[acp] <=> Octanoyl-[acp]. Octanoyl-[acp] + NADP+ <=> trans-Oct-2-enoyl-[acp] + NADPH + H+ (R04959, EC 1.3.1.-). Catalysed by mitochondrial enoyl-[acyl-carrier protein] reductase / trans-2-enoyl-CoA reductase: 143283152.
(13) Octanoyl-[acp] + Malonyl-[acyl-carrier protein] <=> 3-Oxodecanoyl-[acp]. Octanoyl-[acp] + Malonyl-[acyl-carrier protein] <=> 3-Oxodecanoyl-[acp] + CO2 + Acyl-carrier protein (R04960, EC 2.3.1.179). Catalysed by 3-oxoacyl-[acyl-carrier-protein] synthase II: 143302266.
(14) 3-Oxodecanoyl-[acp] <=> (3R)-3-Hydroxydecanoyl-[acyl-carrier protein]. Reaction R04534.
(15) (3R)-3-Hydroxydecanoyl-[acyl-carrier protein] <=> trans-Dec-2-enoyl-[acp]. Reaction R04535.
(16) trans-Dec-2-enoyl-[acp] <=> Decanoyl-[acp]. Decanoyl-[acp] + NADP+ <=> trans-Dec-2-enoyl-[acp] + NADPH + H+ (R04962, EC 1.3.1.-). Catalysed by mitochondrial enoyl-[acyl-carrier protein] reductase / trans-2-enoyl-CoA reductase: 143283152.
(17) Decanoyl-[acp] + Malonyl-[acyl-carrier protein] <=> 3-Oxododecanoyl-[acp]. Decanoyl-[acp] + Malonyl-[acyl-carrier protein] <=> 3-Oxododecanoyl-[acp] + CO2 + Acyl-carrier protein (R04963, EC 2.3.1.179). Catalysed by 3-oxoacyl-[acyl-carrier-protein] synthase II: 143302266.
(18) 3-Oxododecanoyl-[acp] <=> (3R)-3-Hydroxydodecanoyl-[acyl-carrier protein]. Reaction R04964.
(19) (3R)-3-Hydroxydodecanoyl-[acyl-carrier protein] <=> trans-Dodec-2-enoyl-[acp]. Reaction R04965.
(20) trans-Dodec-2-enoyl-[acp] <=> Dodecanoyl-[acyl-carrier protein]. Dodecanoyl-[acyl-carrier protein] + NADP+ <=> trans-Dodec-2-enoyl-[acp] + NADPH + H+ (R04725, EC 1.3.1.-). Catalysed by mitochondrial enoyl-[acyl-carrier protein] reductase / trans-2-enoyl-CoA reductase: 143283152.
(21) Dodecanoyl-[acyl-carrier protein] + Malonyl-[acyl-carrier protein] <=> 3-Oxotetradecanoyl-[acp]. Dodecanoyl-[acyl-carrier protein] + Malonyl-[acyl-carrier protein] <=> 3-Oxotetradecanoyl-[acp] + CO2 + Acyl-carrier protein (R04726, EC 2.3.1.179). Catalysed by 3-oxoacyl-[acyl-carrier-protein] synthase II: 143302266.
(22) 3-Oxotetradecanoyl-[acp] <=> (3R)-3-Hydroxytetradecanoyl-[acyl-carrier protein]. Reaction R04566.
(23) (3R)-3-Hydroxytetradecanoyl-[acyl-carrier protein] <=> trans-Tetradec-2-enoyl-[acp]. Reaction R04568.
(24) trans-Tetradec-2-enoyl-[acp] <=> Tetradecanoyl-[acp]. Tetradecanoyl-[acp] + NADP+ <=> trans-Tetradec-2-enoyl-[acp] + NADPH + H+ (R04967, EC 1.3.1.-). Catalysed by mitochondrial enoyl-[acyl-carrier protein] reductase / trans-2-enoyl-CoA reductase: 143283152.
(25) Tetradecanoyl-[acp] + Malonyl-[acyl-carrier protein] <=> 3-Oxohexadecanoyl-[acp]. Tetradecanoyl-[acp] + Malonyl-[acyl-carrier protein] <=> 3-Oxohexadecanoyl-[acp] + CO2 + Acyl-carrier protein (R04968, EC 2.3.1.179). Catalysed by 3-oxoacyl-[acyl-carrier-protein] synthase II: 143302266.
(26) 3-Oxohexadecanoyl-[acp] <=> (3R)-3-Hydroxypalmitoyl-[acyl-carrier protein]. Reaction R04543.
(27) (3R)-3-Hydroxypalmitoyl-[acyl-carrier protein] <=> trans-Hexadec-2-enoyl-[acp]. Reaction R04544.
(28) trans-Hexadec-2-enoyl-[acp] <=> Hexadecanoyl-[acp]. Hexadecanoyl-[acp] + NADP+ <=> trans-Hexadec-2-enoyl-[acp] + NADPH + H+ (R04970, EC 1.3.1.-). Catalysed by mitochondrial enoyl-[acyl-carrier protein] reductase / trans-2-enoyl-CoA reductase: 143283152.

## De novo purine biosynthesis, PRPP + glutamine => IMP (module M00048, complete in this genome)
(1) 5-Phospho-alpha-D-ribose 1-diphosphate + L-Glutamine <=> 5-Phosphoribosylamine. 5-Phosphoribosylamine + Diphosphate + L-Glutamate <=> L-Glutamine + 5-Phospho-alpha-D-ribose 1-diphosphate + H2O (R01072, EC 2.4.2.14). Catalysed by amidophosphoribosyltransferase: 143298747.
(2) 5-Phosphoribosylamine <=> 5'-Phosphoribosylglycinamide. ATP + 5-Phosphoribosylamine + Glycine <=> ADP + Orthophosphate + 5'-Phosphoribosylglycinamide (R04144, EC 6.3.4.13). Catalysed by phosphoribosylamine--glycine ligase / phosphoribosylglycinamide formyltransferase / phosphoribosylformylglycinamidine cyclo-ligase: 143287479.
(3) 5'-Phosphoribosylglycinamide <=> 5'-Phosphoribosyl-N-formylglycinamide. 10-Formyltetrahydrofolate + 5'-Phosphoribosylglycinamide <=> Tetrahydrofolate + 5'-Phosphoribosyl-N-formylglycinamide (R04325, EC 2.1.2.2). Catalysed by phosphoribosylamine--glycine ligase / phosphoribosylglycinamide formyltransferase / phosphoribosylformylglycinamidine cyclo-ligase: 143287479.
(4) 5'-Phosphoribosyl-N-formylglycinamide <=> 2-(Formamido)-N1-(5'-phosphoribosyl)acetamidine. ATP + 5'-Phosphoribosyl-N-formylglycinamide + L-Glutamine + H2O <=> ADP + Orthophosphate + 2-(Formamido)-N1-(5'-phosphoribosyl)acetamidine + L-Glutamate (R04463, EC 6.3.5.3). Catalysed by phosphoribosylformylglycinamidine synthase: 143283675.
(5) 2-(Formamido)-N1-(5'-phosphoribosyl)acetamidine <=> Aminoimidazole ribotide. ATP + 2-(Formamido)-N1-(5'-phosphoribosyl)acetamidine <=> ADP + Orthophosphate + Aminoimidazole ribotide (R04208, EC 6.3.3.1). Catalysed by phosphoribosylamine--glycine ligase / phosphoribosylglycinamide formyltransferase / phosphoribosylformylglycinamidine cyclo-ligase: 143287479.
(6) Aminoimidazole ribotide <=> 5-Carboxyamino-1-(5-phospho-D-ribosyl)imidazole. Reaction R07404.
(7) 5-Carboxyamino-1-(5-phospho-D-ribosyl)imidazole <=> 1-(5-Phospho-D-ribosyl)-5-amino-4-imidazolecarboxylate. Reaction R07405.
* Alternative to steps 6-7: Aminoimidazole ribotide <=> 1-(5-Phospho-D-ribosyl)-5-amino-4-imidazolecarboxylate. 1-(5-Phospho-D-ribosyl)-5-amino-4-imidazolecarboxylate <=> Aminoimidazole ribotide + CO2 (R04209, EC 4.1.1.21). Catalysed by phosphoribosylaminoimidazole carboxylase / phosphoribosylaminoimidazole-succinocarboxamide synthase: 143283655.
(8) 1-(5-Phospho-D-ribosyl)-5-amino-4-imidazolecarboxylate <=> 1-(5'-Phosphoribosyl)-5-amino-4-(N-succinocarboxamide)-imidazole. ATP + 1-(5-Phospho-D-ribosyl)-5-amino-4-imidazolecarboxylate + L-Aspartate <=> ADP + Orthophosphate + 1-(5'-Phosphoribosyl)-5-amino-4-(N-succinocarboxamide)-imidazole (R04591, EC 6.3.2.6). Catalysed by phosphoribosylaminoimidazole carboxylase / phosphoribosylaminoimidazole-succinocarboxamide synthase: 143283655.
(9) 1-(5'-Phosphoribosyl)-5-amino-4-(N-succinocarboxamide)-imidazole <=> 1-(5'-Phosphoribosyl)-5-amino-4-imidazolecarboxamide. 1-(5'-Phosphoribosyl)-5-amino-4-(N-succinocarboxamide)-imidazole <=> Fumarate + 1-(5'-Phosphoribosyl)-5-amino-4-imidazolecarboxamide (R04559, EC 4.3.2.2). Catalysed by adenylosuccinate lyase: 143288373.
(10) 1-(5'-Phosphoribosyl)-5-amino-4-imidazolecarboxamide <=> 1-(5'-Phosphoribosyl)-5-formamido-4-imidazolecarboxamide. 10-Formyltetrahydrofolate + 1-(5'-Phosphoribosyl)-5-amino-4-imidazolecarboxamide <=> Tetrahydrofolate + 1-(5'-Phosphoribosyl)-5-formamido-4-imidazolecarboxamide (R04560, EC 2.1.2.3). Catalysed by phosphoribosylaminoimidazolecarboxamide formyltransferase / IMP cyclohydrolase: 143290351.
(11) 1-(5'-Phosphoribosyl)-5-formamido-4-imidazolecarboxamide <=> IMP. IMP + H2O <=> 1-(5'-Phosphoribosyl)-5-formamido-4-imidazolecarboxamide (R01127, EC 3.5.4.10). Catalysed by phosphoribosylaminoimidazolecarboxamide formyltransferase / IMP cyclohydrolase: 143290351.

## Leucine degradation, leucine => acetoacetate + acetyl-CoA (module M00036, complete in this genome)
(1) L-Leucine <=> 4-Methyl-2-oxopentanoate. L-Leucine + 2-Oxoglutarate <=> 4-Methyl-2-oxopentanoate + L-Glutamate (R01090, EC 2.6.1.42). Catalysed by branched-chain amino acid aminotransferase: 143286597.
(2) 4-Methyl-2-oxopentanoate + Enzyme N6-(lipoyl)lysine => [Dihydrolipoyllysine-residue (2-methylpropanoyl)transferase] S-(3-methylbutanoyl)dihydrolipoyllysine. 4-Methyl-2-oxopentanoate + Thiamin diphosphate <=> 3-Methyl-1-hydroxybutyl-ThPP + CO2 (R07601, EC 1.2.4.4). Catalysed by 2-oxoisovalerate dehydrogenase E1 component subunit alpha: 143295958. Then: 3-Methyl-1-hydroxybutyl-ThPP + Enzyme N6-(lipoyl)lysine <=> [Dihydrolipoyllysine-residue (2-methylpropanoyl)transferase] S-(3-methylbutanoyl)dihydrolipoyllysine + Thiamin diphosphate (R07602, EC 1.2.4.4). Catalysed by 2-oxoisovalerate dehydrogenase E1 component subunit alpha: 143295958.
(3) [Dihydrolipoyllysine-residue (2-methylpropanoyl)transferase] S-(3-methylbutanoyl)dihydrolipoyllysine <=> 3-Methylbutanoyl-CoA + Enzyme N6-(dihydrolipoyl)lysine. 3-Methylbutanoyl-CoA + Enzyme N6-(dihydrolipoyl)lysine <=> CoA + [Dihydrolipoyllysine-residue (2-methylpropanoyl)transferase] S-(3-methylbutanoyl)dihydrolipoyllysine (R04097, EC 2.3.1.168). Catalysed by 2-oxoisovalerate dehydrogenase E2 component (dihydrolipoyl transacylase): 143280059.
(4) Enzyme N6-(dihydrolipoyl)lysine <=> Enzyme N6-(lipoyl)lysine. Enzyme N6-(dihydrolipoyl)lysine + NAD+ <=> Enzyme N6-(lipoyl)lysine + NADH + H+ (R07618, EC 1.8.1.4). Catalysed by dihydrolipoyl dehydrogenase: 143299680.
(5) From the product of step 3: 3-Methylbutanoyl-CoA <=> 3-Methylcrotonyl-CoA. 3-Methylbutanoyl-CoA + FAD <=> 3-Methylcrotonyl-CoA + FADH2 (R04095, EC 1.3.8.7). Catalysed by acyl-CoA dehydrogenase: 143275869.
(6) 3-Methylcrotonyl-CoA <=> 3-Methylglutaconyl-CoA. ATP + 3-Methylcrotonyl-CoA + HCO3- <=> ADP + Orthophosphate + 3-Methylglutaconyl-CoA (R04138, EC 6.4.1.4). Catalysed by 3-methylcrotonyl-CoA carboxylase alpha subunit: 143302193; 3-methylcrotonyl-CoA carboxylase beta subunit: 143280133.
(7) 3-Methylglutaconyl-CoA <=> (S)-3-Hydroxy-3-methylglutaryl-CoA. Reaction R02085.
(8) (S)-3-Hydroxy-3-methylglutaryl-CoA <=> Acetoacetate. (S)-3-Hydroxy-3-methylglutaryl-CoA <=> Acetyl-CoA + Acetoacetate (R01360, EC 4.1.3.4). Catalysed by hydroxymethylglutaryl-CoA lyase: 143290827.

## C5 isoprenoid biosynthesis, mevalonate pathway (module M00095, complete in this genome)
(1) Acetyl-CoA <=> Acetoacetyl-CoA. Reaction R00238 (143300972, 143279932, 143301497), as in step 28 of module M00087.
(2) Acetoacetyl-CoA + Acetyl-CoA <=> (S)-3-Hydroxy-3-methylglutaryl-CoA. (S)-3-Hydroxy-3-methylglutaryl-CoA + CoA <=> Acetyl-CoA + H2O + Acetoacetyl-CoA (R01978, EC 2.3.3.10). Catalysed by hydroxymethylglutaryl-CoA synthase: 143295242.
(3) (S)-3-Hydroxy-3-methylglutaryl-CoA <=> (R)-Mevalonate. (R)-Mevalonate + CoA + 2 NADP+ <=> (S)-3-Hydroxy-3-methylglutaryl-CoA + 2 NADPH + 2 H+ (R02082, EC 1.1.1.34). Catalysed by hydroxymethylglutaryl-CoA reductase (NADPH): 143281901.
(4) (R)-Mevalonate <=> (R)-5-Phosphomevalonate. ATP + (R)-Mevalonate <=> ADP + (R)-5-Phosphomevalonate (R02245, EC 2.7.1.36). Catalysed by mevalonate kinase: 143288566.
(5) (R)-5-Phosphomevalonate <=> (R)-5-Diphosphomevalonate. ATP + (R)-5-Phosphomevalonate <=> ADP + (R)-5-Diphosphomevalonate (R03245, EC 2.7.4.2). Catalysed by phosphomevalonate kinase: 143297372.
(6) (R)-5-Diphosphomevalonate <=> Isopentenyl diphosphate. ATP + (R)-5-Diphosphomevalonate <=> ADP + Orthophosphate + Isopentenyl diphosphate + CO2 (R01121, EC 4.1.1.33). Catalysed by diphosphomevalonate decarboxylase: 143285410.
(7) Isopentenyl diphosphate <=> Dimethylallyl diphosphate (R01123, EC 5.3.3.2). Catalysed by isopentenyl-diphosphate Delta-isomerase: 143275204.

## Heme biosynthesis, animals and fungi, glycine => heme (module M00868, complete in this genome)
(1) Glycine <=> 5-Aminolevulinate. Succinyl-CoA + Glycine <=> 5-Aminolevulinate + CoA + CO2 (R00830, EC 2.3.1.37). Catalysed by 5-aminolevulinate synthase: 143299463.
(2) 5-Aminolevulinate <=> Porphobilinogen. 2 5-Aminolevulinate <=> Porphobilinogen + 2 H2O (R00036, EC 4.2.1.24). Catalysed by porphobilinogen synthase: 143289717.
(3) Porphobilinogen <=> Hydroxymethylbilane. Reaction R00084.
(4) Hydroxymethylbilane <=> Uroporphyrinogen III. Hydroxymethylbilane <=> Uroporphyrinogen III + H2O (R03165, EC 4.2.1.75). Catalysed by uroporphyrinogen-III synthase: 143294295.
(5) Uroporphyrinogen III <=> Coproporphyrinogen III. Uroporphyrinogen III <=> Coproporphyrinogen III + 4 CO2 (R03197, EC 4.1.1.37). Catalysed by uroporphyrinogen decarboxylase: 143295432.
(6) Coproporphyrinogen III <=> Protoporphyrinogen IX. Coproporphyrinogen III + Oxygen <=> Protoporphyrinogen IX + 2 CO2 + 2 H2O (R03220, EC 1.3.3.3). Catalysed by coproporphyrinogen III oxidase: 143283113.
(7) Protoporphyrinogen IX <=> Protoporphyrin. Protoporphyrinogen IX + 3 Oxygen <=> Protoporphyrin + 3 Hydrogen peroxide (R03222, EC 1.3.3.4). Catalysed by protoporphyrinogen/coproporphyrinogen III oxidase: 143289245.
(8) Protoporphyrin <=> Heme. Protoporphyrin + Fe2+ <=> Heme + 2 H+ (R00310, EC 4.98.1.1). Catalysed by protoporphyrin/coproporphyrin ferrochelatase: 143277853.

## Ubiquinone biosynthesis, eukaryotes, 4-hydroxybenzoate + polyprenyl-PP => ubiquinone (module M00128, complete in this genome)
(1) 4-Hydroxybenzoate + all-trans-Polyprenyl diphosphate <=> 4-Hydroxy-3-polyprenylbenzoate. all-trans-Polyprenyl diphosphate + 4-Hydroxybenzoate <=> 4-Hydroxy-3-polyprenylbenzoate + Diphosphate (R05000, EC 2.5.1.39). Catalysed by 4-hydroxybenzoate polyprenyltransferase: 143284745.
(2) 4-Hydroxy-3-polyprenylbenzoate <=> 3,4-Dihydroxy-5-polyprenylbenzoate. Reaction R08770.
(3) 3,4-Dihydroxy-5-polyprenylbenzoate <=> 3-Methoxy-4-hydroxy-5-polyprenylbenzoate. 3,4-Dihydroxy-5-polyprenylbenzoate + S-Adenosyl-L-methionine <=> 3-Methoxy-4-hydroxy-5-polyprenylbenzoate + S-Adenosyl-L-homocysteine (R08771, EC 2.1.1.114). Catalysed by polyprenyldihydroxybenzoate methyltransferase / 3-demethylubiquinol 3-O-methyltransferase: 143297793.
(4) 3-Methoxy-4-hydroxy-5-polyprenylbenzoate <=> 2-Polyprenyl-6-methoxyphenol. 3-Methoxy-4-hydroxy-5-polyprenylbenzoate <=> 2-Polyprenyl-6-methoxyphenol + CO2 (R08772, EC 4.1.1.130). Catalysed by 4-hydroxy-3-methoxy-5-polyprenylbenzoate decarboxylase: 143289506.
(5) 2-Polyprenyl-6-methoxyphenol <=> 2-Methoxy-6-all-trans-polyprenyl-1,4-benzoquinol. Reaction R13426.
